AGORA2 Bacteroides vulgatus ATCC 8482, a genome-scale metabolic model of Bacteroides vulgatus ATCC 8482: subsystems with one or two reactions

- 4-nitrophenyl phosphate(2-) + H2O => H+ + phosphate + 4-Hydroxynitrobenzene, p-Nitrophenol in the cytosol. 4-Nitrophenyl phosphate phosphohydrolase (EC 3.1.3.1, 3.1.3.2, 3.1.3.41), encoded by 435590.12.peg.2734 or 435590.12.peg.1604.
- Benzamide + H2O => benzoate + Ammonium in the cytosol. Acylamide aminohydrolase (EC 3.5.1.4), encoded by 435590.12.peg.3434.
Subsystem: Aminobenzoate degradation

- Adenine + 5-Phospho-alpha-D-ribose 1-diphosphate => AMP + Diphosphate in the cytosol. Adenine Phosphoribosyltransferase (EC 2.4.2.7, 2.4.2.8), encoded by 435590.12.peg.1298.
Subsystem: Nucleotide salvage pathway

- (2-Aminoethyl)phosphonate + Pyruvate => L-alanine + Phosphonoacetaldehyde in the cytosol. 2 aminoethylphosphonate pyruvate transaminase (EC 2.6.1.37), encoded by 435590.12.peg.3205.
Subsystem: Phosphonate and phosphinate metabolism

- L-cysteinylglycine + H2O => L-cysteine + Glycine in the cytosol. Alanyl Aminopeptidase (Cys-Gly) (EC 3.4.11.1, 3.4.11.2, 3.4.11.23, 3.4.13.-, 3.4.13.18), encoded by (435590.12.peg.2527 or 435590.12.peg.2059) or 435590.12.peg.198 or 435590.12.peg.1362 or 435590.12.peg.198 or (435590.12.peg.839 or 435590.12.peg.3490).
Subsystem: Glutathione metabolism

- L-aspartate + H+ => beta-alanine + CO2 in the cytosol. Aspartate 1-Decarboxylase (EC 4.1.1.11, 4.1.1.15), encoded by 435590.9.2991.peg.
Subsystem: Beta-alanine metabolism

- ATP + Butyrate <=> ADP + Butanoyl phosphate in the cytosol. Butyrate kinase, reversible (EC 2.7.2.7), encoded by 435590.12.peg.1412.
- Butanoyl-CoA + phosphate <=> Butanoyl phosphate + CoA in the cytosol. Phosphate butyryltransferase (EC 2.3.1.19), encoded by 435590.12.peg.1411.
Subsystem: Butanoate metabolism

- Benzamide [extracellular space] <=> Benzamide [periplasm]. Benzamide diffusion extracellular to periplasm, no gene assigned.
Subsystem: Transport, extracellular

- 2-Carboxy-2,5-dihydro-5-oxofuran-2-acetate + H+ => 5-Oxo-4,5-dihydrofuran-2-acetate + CO2 in the cytosol. 4-carboxymuconolactone decarboxylase (EC 4.1.1.44), encoded by 435590.12.peg.2357.
Subsystem: Benzoate degradation

- NG,NG-Dimethyl-L-arginine + H2O <=> L-citrulline + Dimethylamine in the cytosol. NG,NG-Dimethyl-L-arginine dimethylamidohydrolase (EC 3.5.3.18), encoded by 435590.12.peg.2392.
- NADP+ + Protein dithiol <=> H+ + NADPH + Protein disulfide in the cytosol. NADPH protein-disulfide oxidoreductase, encoded by 435590.12.peg.2239.
Subsystem: Others

- dTTP + D-Glucose 1-phosphate + H+ => dTDP-glucose(2-) + Diphosphate in the cytosol. Glucose-1-Phosphate Thymidylyltransferase (EC 2.7.7.24), encoded by 435590.12.peg.4214 or 435590.12.peg.2561.
- dTDP-glucose(2-) => dTDP-4-dehydro-6-deoxy-alpha-D-glucose(2-) + H2O in the cytosol. DTDPglucose 4, 6-Dehydratase (EC 4.2.1.46), encoded by 435590.12.peg.315 or 435590.12.peg.2564 or 435590.12.peg.4254 or 435590.12.peg.3148 or 435590.12.peg.4297.
Subsystem: Nucleotide sugar metabolism

- H2O + Lactulose => D-Fructose + D-Galactose in the cytosol. B-galactosidase (Lactulose), encoded by 435590.9.1198_12.peg or 435590.9.2244_12.peg or 435590.9.2775_12.peg.
Subsystem: Heparan sulfate degradation

- ATP + L-glutamate + tRNA (Glu) => AMP + L-Glutamyl-tRNA(Glu) + Diphosphate in the cytosol. Glutamyl-tRNA synthetase (EC 6.1.1.17), encoded by 435590.12.peg.1584.
Subsystem: tRNA Charging

- CO2 + H2O <=> H+ + Bicarbonate in the cytosol. Carboxylic Acid Dissociation (EC 4.2.1.1), encoded by 435590.12.peg.365.
Subsystem: Miscellaneous

- H2O + Phosphonoacetaldehyde => Acetaldehyde + phosphate in the cytosol. phosphonoacetaldehyde hydrolase (EC 3.11.1.1), encoded by 435590.12.peg.3206.
Subsystem: Aminophosphonate metabolism

- Cholate + H2O + NADP+ => deoxycholic acid + H+ + NADPH + O2 in the cytosol. RE2112, no gene assigned.
Subsystem: Bile acid synthesis

- ATP + GTP + H2O + sulfate => 5-adenylyl sulfate(2-) + GDP + phosphate + Diphosphate in the cytosol. Sulfate adenyltransferase (EC 2.7.7.4), encoded by 435590.12.peg.444 and 435590.12.peg.445.
- H+ + NADPH + Oxidized thioredoxin <=> NADP+ + Reduced thioredoxin in the cytosol. Thioredoxin reductase (EC 1.8.1.9), encoded by 435590.12.peg.3866.
Subsystem: Sulfur metabolism

- 2 H+ + 2 superoxide => Hydrogen peroxide + O2 in the cytosol. Superoxide Dismutase (EC 1.15.1.1), encoded by 435590.12.peg.3774.
- Hydrogen peroxide + Reduced thioredoxin => 2 H2O + Oxidized thioredoxin in the cytosol. hydrogen peroxide reductase (thioredoxin) (EC 1.11.1.7), encoded by 435590.12.peg.3430 or 435590.12.peg.440 or 435590.12.peg.4458 or 435590.12.peg.1401 or 435590.12.peg.2018 or 435590.12.peg.2523.
Subsystem: ROS detoxification

- 2-[(2R,5Z)-2-Carboxy-4-methylthiazol-5(2H)-ylidene]ethyl phosphate <=> 4-Methyl-5-[2-(phosphonooxy)ethyl]-1,3-thiazole-2-carboxylate in the cytosol. Thiazole tautomerase (TenI), encoded by 435590.9.3653_3.peg.
Subsystem: Zeatin biosynthesis